One subsystem of miBC2022_Anaerotardibacter_muris_CLA_AA_M13-draft (thh32/MiMiC2), a genome-scale metabolic model of an organism or community that the file does not name: 4 reactions and 2 genes.

1. 5,10-methylenetetrahydrofolate:NADP+ oxidoreductase, EC 1.5.1.5
   NADP + 5-10-Methylenetetrahydrofolate ⇌ NADPH + 5-10-Methenyltetrahydrofolate  (cytosol)
   Genes: NODE_1_length_475860_cov_74.251346_340695_339850
   KEGG R01220; MetaNetX MNXR101749

2. 5,10-Methenyltetrahydrofolate 5-hydrolase(decyclizing), EC 3.5.4.9
   H2O + 5-10-Methenyltetrahydrofolate ⇌ H+ + 10-Formyltetrahydrofolate  (cytosol)
   Genes: NODE_1_length_475860_cov_74.251346_340695_339850
   KEGG R01655; MetaNetX MNXR101748

3. 5,10-Methylenetetrahydrofolate:glycine hydroxymethyltransferase, EC 2.1.2.1
   H2O + Glycine + 5-10-Methylenetetrahydrofolate ⇌ L-Serine + Tetrahydrofolate  (cytosol)
   Genes: NODE_2_length_297936_cov_54.711142_112423_111200
   KEGG R00945; MetaNetX MNXR100142

4. 5,10-methylenetetrahydromethanopterin:glycine hydroxymethyltransferase, EC 2.1.2.1
   L-Serine + H4MPT → H2O + Glycine + 5,10-Methylenetetrahydromethanopterin  (cytosol)
   Genes: NODE_2_length_297936_cov_54.711142_112423_111200

Subsystem: N10-formyl-tetrahydrofolate biosynthesis